Steroid biosynthesis in Lactiplantibacillus plantarum
Subsystem of Lactobacillus plantarum strain UBA4900 (Tjmoutinho/Lactobacillus), a genome-scale metabolic model of Lactiplantibacillus plantarum. It holds 4 reactions and 1 gene.
The model file names no subsystems; reactions are grouped by the subsystem or pathway that their identifiers have in BiGG, VMH, KEGG or MetaCyc, so a group may be only a fragment of its pathway.

1. rxn07312, EC 2.1.1.41
   S-Adenosyl-L-methionine + Cycloartenol <=> S-Adenosyl-homocysteine + H+ + 24-Methylenecycloartanol  (cytosol)
   Genes: 1590_._592_._peg_._2924

2. S-Adenosyl-L-methionine:zymosterol C-methyltransferase, EC 2.1.1.41
   S-Adenosyl-L-methionine + Zymosterol <=> S-Adenosyl-homocysteine + H+ + Fecosterol  (cytosol)
   Genes: 1590_._592_._peg_._2924

3. (S)-2,3-Epoxysqualene mutase (cyclizing, lanosterol-forming), EC 5.4.99.7
   Lanosterol => Squalene 2,3-oxide  (cytosol)

4. squalene,NADPH:oxygen oxidoreductase (2,3-epoxidizing), EC 1.14.13.132, 1.14.99.7
   H2O + NADP + Squalene 2,3-oxide => NADPH + O2 + H+ + Supraene  (cytosol)